One subsystem of Leptolyngbya_sp.O-77 (paromita98/RECONSTRUCTION-OF-GENOME-SCALE-METABOLIC-MODEL), a genome-scale metabolic model of an organism or community that the file does not name: 7 reactions and 5 genes.

1. NADH:ubiquinone oxidoreductase, EC 1.6.5.9
   H+ + NADH + Q -> NAD + QH2  (cytosol)
   Genes: (NZ_AP017367_1_2081807_2080590 or NZ_AP017367_1_5157740_5156298) and NZ_AP017367_1_4290184_4289156

2. fumarate reductase, EC 1.3.5.1
   Fumarate + Menaquinol 8 -> Succinate + Menaquinone 8  (cytosol)
   Genes: NZ_AP017367_1_1812953_1811457

3. fumarate reductase complex (i.e. FRD, involved in anaerobic respiration, repressed in aerobic respiration), EC 1.3.5.1
   Succinate + Ubiquinone-8 -> Fumarate + Ubiquinol-8  (cytosol)
   Genes: NZ_AP017367_1_2051382_2053028

4. fumarate reductase, EC 1.3.5.1
   Fumarate + 2-Demethylmenaquinol 8 -> Succinate + 2-Demethylmenaquinone 8  (cytosol)
   Genes: NZ_AP017367_1_1812953_1811457

5. Succinic dehydrogenase, EC 1.3.5.1
   Succinate + Ubiquinone-6 -> Fumarate + Ubiquinol-6  (cytosol)
   Genes: NZ_AP017367_1_2051382_2053028

6. succinate dehydrogenase (menaquinol 7:0 proton), EC 1.3.5.1
   Fumarate [cytosol] + mql7 [extracellular space] <-> Succinate [cytosol] + Menaquinone 7 [extracellular space]
   Genes: NZ_AP017367_1_1812953_1811457

7. succinate dehydrogenase (methylmenaquinol 7: 0proton), EC 1.3.5.1
   Fumarate [cytosol] + methymenaquinol 7 [extracellular space] -> Succinate [cytosol] + methylmenaquinone 7 [extracellular space]
   Genes: NZ_AP017367_1_1812953_1811457

Genes: NZ_AP017367_1_2081807_2080590, NZ_AP017367_1_5157740_5156298, NZ_AP017367_1_4290184_4289156, NZ_AP017367_1_1812953_1811457, NZ_AP017367_1_2051382_2053028

Subsystem: aerobic respiration III (alternative oxidase pathway)